Pathway: Vitamin B6 metabolism - Pseudomonas aeruginosa UCBPP-PA14
KEGG pathway pau00750
Organism: Pseudomonas aeruginosa UCBPP-PA14 (Prokaryotes > Bacteria > other Gammaproteobacteria > Pseudomonas)
Genes are placed on KEGG's reference pathway by orthology. The organism may not use every step.
Class: Metabolism > Metabolism of cofactors and vitamins

[Pyridoxal phosphate biosynthesis, erythrose-4P => pyridoxal-P (module M00124, complete in this genome)]
(1) D-Erythrose 4-phosphate <=> 4-Phospho-D-erythronate. D-Erythrose 4-phosphate + NAD+ + H2O <=> 4-Phospho-D-erythronate + NADH + H+ (R01825, EC 1.2.1.72). Catalysed by D-erythrose 4-phosphate dehydrogenase: epd (PA14_07170).
(2) 4-Phospho-D-erythronate <=> 2-Oxo-3-hydroxy-4-phosphobutanoate. 4-Phospho-D-erythronate + NAD+ <=> 2-Oxo-3-hydroxy-4-phosphobutanoate + NADH + H+ (R04210, EC 1.1.1.290). Catalysed by erythronate-4-phosphate dehydrogenase: pdxB (PA14_46470).
(3) 2-Oxo-3-hydroxy-4-phosphobutanoate <=> O-Phospho-4-hydroxy-L-threonine. O-Phospho-4-hydroxy-L-threonine + 2-Oxoglutarate <=> 2-Oxo-3-hydroxy-4-phosphobutanoate + L-Glutamate (R05085, EC 2.6.1.52). Catalysed by phosphoserine aminotransferase: serC (PA14_23270).
(4) O-Phospho-4-hydroxy-L-threonine => 2-Amino-3-oxo-4-phosphonooxybutyrate. O-Phospho-4-hydroxy-L-threonine + NAD+ <=> 2-Amino-3-oxo-4-phosphonooxybutyrate + NADH + H+ (R05681, EC 1.1.1.262). Catalysed by 4-hydroxythreonine-4-phosphate dehydrogenase: pdxA (PA14_07740), PA14_36100.
(5) 2-Amino-3-oxo-4-phosphonooxybutyrate => 3-Amino-2-oxopropyl phosphate. 2-Amino-3-oxo-4-phosphonooxybutyrate <=> 3-Amino-2-oxopropyl phosphate + CO2 (R07406, EC 1.1.1.262). Catalysed by 4-hydroxythreonine-4-phosphate dehydrogenase: pdxA, PA14_36100.
(6) 3-Amino-2-oxopropyl phosphate => Pyridoxine phosphate. 3-Amino-2-oxopropyl phosphate + 1-Deoxy-D-xylulose 5-phosphate <=> Pyridoxine phosphate + Orthophosphate + 2 H2O (R05838, EC 2.6.99.2). Catalysed by pyridoxine 5-phosphate synthase: pdxJ (PA14_54290).
(7) Pyridoxine phosphate => Pyridoxal phosphate. Pyridoxine phosphate + Oxygen <=> Hydrogen peroxide + Pyridoxal phosphate (R00278, EC 1.4.3.5). Catalysed by pyridoxamine 5'-phosphate oxidase: pdxH (PA14_50800).

[Further reactions]
* O-Phospho-4-hydroxy-L-threonine => 4-Hydroxy-L-threonine. O-Phospho-4-hydroxy-L-threonine + H2O <=> 4-Hydroxy-L-threonine + Orthophosphate (R05086, EC 4.2.3.1). Catalysed by threonine synthase: thrC (PA14_16090).
* Pyridoxal => Pyridoxal phosphate. ATP + Pyridoxal <=> ADP + Pyridoxal phosphate (R00174, EC 2.7.1.35). Catalysed by pyridoxine kinase: pdxY (PA14_72780).
* Pyridoxine <=> Pyridoxal. Pyridoxine + Oxygen <=> Pyridoxal + Hydrogen peroxide (R01711, EC 1.4.3.5). Catalysed by pyridoxamine 5'-phosphate oxidase: pdxH.
* Pyridoxine => Pyridoxine phosphate. ATP + Pyridoxine <=> ADP + Pyridoxine phosphate (R01909, EC 2.7.1.35). Catalysed by pyridoxine kinase: pdxY.
* Pyridoxamine phosphate => Pyridoxal phosphate. Pyridoxamine phosphate + H2O + Oxygen <=> Pyridoxal phosphate + Ammonia + Hydrogen peroxide (R00277, EC 1.4.3.5). Catalysed by pyridoxamine 5'-phosphate oxidase: pdxH.
* Pyridoxamine <=> Pyridoxal. Pyridoxamine + H2O + Oxygen <=> Pyridoxal + Ammonia + Hydrogen peroxide (R01710, EC 1.4.3.5). Catalysed by pyridoxamine 5'-phosphate oxidase: pdxH.
* Pyridoxamine => Pyridoxamine phosphate. ATP + Pyridoxamine <=> ADP + Pyridoxamine phosphate (R02493, EC 2.7.1.35). Catalysed by pyridoxine kinase: pdxY.

[Modules complete in this genome]
* Pyridoxal phosphate biosynthesis, erythrose-4P => pyridoxal-P (M00124)
